Beta-alanine metabolism in Streptococcus agalactiae GB00865
Subsystem of AGORA2 Streptococcus agalactiae GB00865, a genome-scale metabolic model of Streptococcus agalactiae GB00865, version 2.01. It holds 7 reactions and 11 genes.

1. Aminobutyraldehyde Dehydrogenase (ABUTD), EC 1.2.1.-, 1.2.1.19, 1.2.1.3
   4-Aminobutanal + H2O + NAD+ → 4-Aminobutanoate + 2 H+ + NADH  (cytosol)
   Genes: WP_000323650.1 or (WP_000542446.1 or SAG0341_RS119025)

2. 4-Aminobutyraldehyde:nad[c]+ oxidoreductase (ABUTR), EC 1.2.1.3
   4-Aminobutanal + H2O + NADP+ ⇌ 4-Aminobutanoate + 2 H+ + NADPH  (cytosol)
   Genes: WP_000323650.1

3. beta-Alanyl-CoA cmmonia-lyase (BACOAAL)
   beta-Alanyl-CoA ⇌ H+ + Ammonium + acryloyl-CoA(4-)  (cytosol)
   Genes: SAG0341_RS111955 or WP_000164582.1

4. beta-Alanyl-N(pai)-methyl-L-histidine hydrolase (BAMHH)
   Anserine + H2O ⇌ 3-Methylhistidine + beta-alanine  (cytosol)
   Genes: SAG0341_RS114305

5. N-(D-1-carboxyethyl)-beta-alanine:NAD+ oxidoreductase(beta-alanine-forming) (CEBALAOR)
   beta-Alanopine + H2O + NAD+ ⇌ beta-alanine + H+ + NADH + Pyruvate  (cytosol)
   Genes: SAG0341_RS121805 or QOR44_RS06445 [WP_000166043.1] or WP_000358398.1

6. N-Acetyl-beta-alanine amidohydrolase (NABALAAH)
   H2O + N-Acetyl-beta-alanine ⇌ Acetate + beta-alanine  (cytosol)
   Genes: SAG0341_RS114640 or nagA [WP_000170470.1]

7. Beta-Aminopropion Aldehyde:NAD+ Oxidoreductase (BAMPPALDOX)
   beta-Aminopropion aldehyde + H2O + NAD+ → beta-alanine + 2 H+ + NADH  (cytosol)
   Genes: WP_000323650.1